A KEGG organism pathway
Organism: Streptomyces malaysiensis subsp. malaysiensis DSM 4137 (Prokaryotes > Bacteria > Actinomycetota > Streptomyces)
Derived from the reference map by orthology, which does not show that the pathway is active here.

[Reaction sequence 1]
1. L-Ornithine <=> L-Glutamate 5-semialdehyde. L-Ornithine + 2-Oxoglutarate <=> L-Glutamate 5-semialdehyde + L-Glutamate (R00667, EC 2.6.1.13). Catalysed by ornithine--oxo-acid transaminase: SMALA_7231, SMALA_3320, SMALA_6350.
2. L-Glutamate 5-semialdehyde <=> (S)-1-Pyrroline-5-carboxylate. L-Glutamate 5-semialdehyde <=> (S)-1-Pyrroline-5-carboxylate + H2O (R03314). Non-enzymatic.
3. (S)-1-Pyrroline-5-carboxylate <=> L-Proline. L-Proline + NAD+ <=> (S)-1-Pyrroline-5-carboxylate + NADH + H+ (R01248, EC 1.5.1.2). Catalysed by pyrroline-5-carboxylate reductase: SMALA_4290. Alternatively: L-Proline + NADP+ <=> (S)-1-Pyrroline-5-carboxylate + NADPH + H+ (R01251, EC 1.5.1.2). Catalysed by pyrroline-5-carboxylate reductase: SMALA_4290.
4. L-Proline => (S)-1-Pyrroline-5-carboxylate. L-Proline + Quinone <=> (S)-1-Pyrroline-5-carboxylate + Hydroquinone (R01253, EC 1.5.5.2). Catalysed by proline dehydrogenase: SMALA_5494.

[Reaction sequence 2]
1. L-Glutamate => L-Glutamyl 5-phosphate. ATP + L-Glutamate <=> ADP + L-Glutamyl 5-phosphate (R00239, EC 2.7.2.11). Catalysed by glutamate 5-kinase: SMALA_8323, SMALA_2597.
2. L-Glutamyl 5-phosphate => L-Glutamate 5-semialdehyde. L-Glutamate 5-semialdehyde + Orthophosphate + NADP+ <=> L-Glutamyl 5-phosphate + NADPH + H+ (R03313, EC 1.2.1.41). Catalysed by glutamate-5-semialdehyde dehydrogenase: SMALA_8322, SMALA_2595.
3. L-Glutamate 5-semialdehyde <=> (S)-1-Pyrroline-5-carboxylate. L-Glutamate 5-semialdehyde <=> (S)-1-Pyrroline-5-carboxylate + H2O (R03314). Non-enzymatic.
4. (S)-1-Pyrroline-5-carboxylate <=> L-Proline. Reaction R01251 (SMALA_4290), as in step 3 of reaction sequence 1.

[Reaction sequence 3 (genes listed for only part of it)]
1. L-Arginine => Agmatine. L-Arginine <=> Agmatine + CO2 (R00566, EC 4.1.1.19). Catalysed by arginine decarboxylase: SMALA_0092.
2. Agmatine => Putrescine. Reaction R01157. No gene is listed for this step.
3. New starting compound: S-Adenosyl-L-methionine => S-Adenosylmethioninamine. Reaction R00178. No gene is listed for this step.
4. S-Adenosylmethioninamine + Putrescine => Spermidine. S-Adenosylmethioninamine + Putrescine <=> 5'-Methylthioadenosine + Spermidine (R01920, EC 2.5.1.16). Catalysed by spermidine synthase: SMALA_4096.

[Reaction sequence 4 (genes listed for only part of it)]
1. Putrescine => N-Acetylputrescine. Reaction R01156. No gene is listed for this step.
2. N-Acetylputrescine => N4-Acetylaminobutanal. N-Acetylputrescine + H2O + Oxygen <=> N4-Acetylaminobutanal + Ammonia + Hydrogen peroxide (R04025, EC 1.4.3.4). Catalysed by monoamine oxidase: SMALA_0957.
3. N4-Acetylaminobutanal => 4-Acetamidobutanoate. N4-Acetylaminobutanal + NAD+ + H2O <=> 4-Acetamidobutanoate + NADH + H+ (R05050, EC 1.2.1.3). Catalysed by aldehyde dehydrogenase (NAD+): SMALA_3246, SMALA_3599, SMALA_2264, SMALA_7883.
4. 4-Acetamidobutanoate => 4-Aminobutanoate. Reaction R01987. No gene is listed for this step.

[Further reactions]
L-Arginine <=> Guanidinoacetate. L-Arginine + Glycine <=> L-Ornithine + Guanidinoacetate (R00565, EC 2.1.4.1). Catalysed by glycine amidinotransferase: SMALA_7755, SMALA_7768.
L-Glutamate 5-semialdehyde => L-Glutamate. L-Glutamate 5-semialdehyde + NADP+ + H2O <=> L-Glutamate + NADPH + H+ (R13148, EC 1.2.1.88). Catalysed by 1-pyrroline-5-carboxylate dehydrogenase: SMALA_5495.
L-Arginine => L-Ornithine. L-Arginine + 2 H2O <=> L-Ornithine + CO2 + 2 Ammonia (R13308, EC 3.5.3.27). Catalysed by arginine dihydrolase: SMALA_7232.
4-Guanidinobutanamide => 4-Guanidinobutanoate. 4-Guanidinobutanamide + H2O <=> 4-Guanidinobutanoate + Ammonia (R03180, EC 3.5.1.4). Catalysed by amidase: SMALA_3747, SMALA_1104, SMALA_3290, SMALA_8245, SMALA_7865, SMALA_4970.
4-Aminobutanoate => 4-Guanidinobutanoate. L-Arginine + 4-Aminobutanoate <=> L-Ornithine + 4-Guanidinobutanoate (R01989, EC 2.1.4.1). Catalysed by glycine amidinotransferase: SMALA_7755, SMALA_7768.
4-Guanidinobutanal => 4-Guanidinobutanoate. 4-Guanidinobutanal + NAD+ + H2O <=> 4-Guanidinobutanoate + NADH + H+ (R03177, EC 1.2.1.54). Catalysed by 4-guanidinobutyraldehyde dehydrogenase / NAD-dependent aldehyde dehydrogenase: SMALA_7627.
4-Aminobutyraldehyde => 4-Aminobutanoate. 4-Aminobutyraldehyde + NADP+ + H2O <=> 4-Aminobutanoate + NADPH + H+ (R01986, EC 1.2.1.3). Catalysed by aldehyde dehydrogenase (NAD+): SMALA_3246, SMALA_3599, SMALA_2264, SMALA_7883.
4-Aminobutyraldehyde => 4-Aminobutanoate. 4-Aminobutyraldehyde + NAD+ + H2O <=> 4-Aminobutanoate + NADH + H+ (R02549, EC 1.2.1.3, 1.2.1.-). Catalysed by aldehyde dehydrogenase (NAD+): SMALA_3246, SMALA_3599, SMALA_2264, SMALA_7883; 4-guanidinobutyraldehyde dehydrogenase / NAD-dependent aldehyde dehydrogenase: SMALA_7627.
Creatinine <=> Creatine. Creatinine + H2O <=> Creatine (R01884, EC 3.5.2.10). Catalysed by creatinine amidohydrolase: SMALA_1307, SMALA_1580, SMALA_7722.
Creatinine => N-Methylhydantoin. Creatinine + H2O <=> N-Methylhydantoin + Ammonia (R02922, EC 3.5.4.21). Catalysed by cytosine/creatinine deaminase: SMALA_4415.
N-Methylhydantoin <=> N-Carbamoylsarcosine. ATP + N-Methylhydantoin + 2 H2O <=> ADP + Orthophosphate + N-Carbamoylsarcosine (R03187, EC 3.5.2.14). Catalysed by N-methylhydantoinase A: SMALA_1099, SMALA_1215, SMALA_8004; N-methylhydantoinase B: SMALA_1098, SMALA_1214, SMALA_8005.
L-Glutamate 5-semialdehyde => L-Glutamate. L-Glutamate 5-semialdehyde + NAD+ + H2O <=> L-Glutamate + NADH + H+ (R00245, EC 1.2.1.88). Catalysed by 1-pyrroline-5-carboxylate dehydrogenase: SMALA_5495.
(S)-1-Pyrroline-5-carboxylate => L-Glutamate. (S)-1-Pyrroline-5-carboxylate + NAD+ + 2 H2O <=> L-Glutamate + NADH + H+ (R00707, EC 1.2.1.88). Catalysed by 1-pyrroline-5-carboxylate dehydrogenase: SMALA_5495.
L-1-Pyrroline-3-hydroxy-5-carboxylate => Hydroxyproline. Hydroxyproline + NAD+ <=> L-1-Pyrroline-3-hydroxy-5-carboxylate + NADH + H+ (R03291, EC 1.5.1.2). Catalysed by pyrroline-5-carboxylate reductase: SMALA_4290.
L-1-Pyrroline-3-hydroxy-5-carboxylate => Hydroxyproline. Hydroxyproline + NADP+ <=> L-1-Pyrroline-3-hydroxy-5-carboxylate + NADPH + H+ (R03293, EC 1.5.1.2). Catalysed by pyrroline-5-carboxylate reductase: SMALA_4290.
L-4-Hydroxyglutamate semialdehyde => L-erythro-4-Hydroxyglutamate. L-erythro-4-Hydroxyglutamate + NADH + H+ <=> L-4-Hydroxyglutamate semialdehyde + NAD+ + H2O (R05051, EC 1.2.1.88). Catalysed by 1-pyrroline-5-carboxylate dehydrogenase: SMALA_5495.
L-erythro-4-Hydroxyglutamate => (4R)-4-Hydroxy-2-oxoglutarate. L-erythro-4-Hydroxyglutamate + 2-Oxoglutarate <=> (4R)-4-Hydroxy-2-oxoglutarate + L-Glutamate (R05052, EC 2.6.1.1). Catalysed by aspartate aminotransferase: SMALA_6134, SMALA_7927, SMALA_4421.
L-1-Pyrroline-3-hydroxy-5-carboxylate => L-erythro-4-Hydroxyglutamate. L-1-Pyrroline-3-hydroxy-5-carboxylate + NAD+ + 2 H2O <=> L-erythro-4-Hydroxyglutamate + NADH + H+ (R04444, EC 1.2.1.88). Catalysed by 1-pyrroline-5-carboxylate dehydrogenase: SMALA_5495.
L-1-Pyrroline-3-hydroxy-5-carboxylate => L-erythro-4-Hydroxyglutamate. L-1-Pyrroline-3-hydroxy-5-carboxylate + NADP+ + 2 H2O <=> L-erythro-4-Hydroxyglutamate + NADPH + H+ (R04445, EC 1.2.1.88). Catalysed by 1-pyrroline-5-carboxylate dehydrogenase: SMALA_5495.
L-Proline <=> D-Proline (R01255, EC 5.1.1.4). Catalysed by proline racemase: SMALA_7995.
Peptide => L-Proline. Peptide + H2O <=> L-Proline + Peptide (R00135, EC 3.4.11.5). Catalysed by proline iminopeptidase: SMALA_8300, SMALA_3008.

[Other genes on the map]
SMALA_0333: amidinohydrolase [K25365; EC 3.5.3.7, 3.5.3.10]
SMALA_7636: agmatinase [K25365; EC 3.5.3.7, 3.5.3.10]

Name of this pathway: Arginine and proline metabolism - Streptomyces malaysiensis subsp. malaysiensis DSM 4137
KEGG pathway smal00330
Class: Metabolism > Amino acid metabolism

[Modules complete in this genome]
Proline biosynthesis, glutamate => proline (M00015)
Proline degradation, proline => glutamate (M00970)
Proline metabolism (M00972)
